Porphyrin and chlorophyll metabolism in Lactobacillus sanfranciscensis (strain TMW 1.1304)
Subsystem of Path2Models BMID000000141729, a genome-scale metabolic model of Lactobacillus sanfranciscensis (strain TMW 1.1304). It holds 2 reactions and 3 genes.
The model assigns no subsystems; reactions are grouped by the KEGG pathway of their KEGG reaction, so a group may be only a fragment of its pathway. Arrows are two-way because the pipeline did not curate directions.

reaction | equation | compartment | EC | gene rule | PMID
MNXR48752_i: L-glutamate:tRNA(Glu) ligase (AMP-forming) | ATP + L-glutamate + tRNA(Glu) <=> diphosphate(3-) + AMP + L-glutamyl-tRNA(Glu) | intracellular | 6.1.1.17, 6.1.1.24 | LSA_04500 or MetaCyc_GIWZ_479_MONOMER | -
MNXR7262_i: Bilirubin:oxygen oxidoreductase | 2 H2O + 2 biliverdin(2-) <=> dioxygen + 2 bilirubin(2-) | intracellular | 1.3.3.5 | MetaCyc_GIWZ_77_MONOMER | -

Genes: LSA_04500, MetaCyc_GIWZ_479_MONOMER, MetaCyc_GIWZ_77_MONOMER